Pathway: Metabolic pathways - Geobacter sp. M18 (part 7 of 7)
KEGG pathway geb01100
Organism: Geobacter sp. M18 (Prokaryotes > Bacteria > Thermodesulfobacteriota > Geobacter)
The steps and any description are KEGG's general ones. This genome's genes are matched to them by orthology.

## Further reactions
Starch <=> Dextrin. Starch <=> Dextrin + Maltose (R02112, EC 3.2.1.1). Catalysed by alpha-amylase: GM18_3857; maltose alpha-D-glucosyltransferase / alpha-amylase: GM18_0118.
Maltodextrin <=> Maltose. Maltodextrin + H2O <=> Maltose (R11262, EC 3.2.1.1). Catalysed by alpha-amylase: GM18_3857; maltose alpha-D-glucosyltransferase / alpha-amylase: GM18_0118.
Maltose <=> alpha,alpha-Trehalose (R01557, EC 5.4.99.16). Catalysed by maltose alpha-D-glucosyltransferase / alpha-amylase: GM18_0118.
Maltose <=> D-Glucose. Amylose + n D-Glucose <=> n Maltose (R05196, EC 2.4.1.25). Catalysed by 4-alpha-glucanotransferase: GM18_3482.
Tetrahydrobiopterin <=> 7,8-Dihydrobiopterin. Tetrahydrobiopterin + NADP+ <=> 7,8-Dihydrobiopterin + NADPH + H+ (R11765, EC 1.5.1.3). Catalysed by dihydrofolate reductase: GM18_2667.
O-Acetyl-L-serine <=> S-Sulfo-L-cysteine. O-Acetyl-L-serine + Thiosulfate <=> S-Sulfo-L-cysteine + Acetate (R03132, EC 2.5.1.144). Catalysed by S-sulfo-L-cysteine synthase (O-acetyl-L-serine-dependent): GM18_3132.
3-Dehydrosphinganine <=> Oxidized ceramide. 3-Dehydrosphinganine + Acyl-CoA <=> Oxidized ceramide + CoA (R13552, EC 2.3.1.-). Catalysed by bacterial ceramide synthase: GM18_2749.
Reduced FMN <=> Prenylated FMNH2. Dimethylallyl phosphate + Reduced FMN <=> Prenylated FMNH2 + Orthophosphate (R11225, EC 2.5.1.129). Catalysed by flavin prenyltransferase: GM18_0262.
Formaldehyde <=> Formate. 2 Formaldehyde + H2O <=> Formate + Methanol (R00614, EC 1.2.98.1). Catalysed by formaldehyde dismutase / methanol dehydrogenase: GM18_3226.
Molybdoenzyme molybdenum cofactor <=> Guanylyl molybdenum cofactor. Molybdoenzyme molybdenum cofactor + GTP <=> Guanylyl molybdenum cofactor + Diphosphate (R11581, EC 2.7.7.77). Catalysed by molybdenum cofactor guanylyltransferase: GM18_2759, GM18_4463.
Propanoate <=> Propanoyl-CoA. ATP + Propanoate + CoA <=> AMP + Diphosphate + Propanoyl-CoA (R00925, EC 6.2.1.1). Catalysed by acetyl-CoA synthetase: GM18_0958.
Propanoate <=> Propanoyl phosphate. ATP + Propanoate <=> ADP + Propanoyl phosphate (R01353, EC 2.7.2.1). Catalysed by acetate kinase: GM18_0425, GM18_1952.
D-Tagatose 6-phosphate <=> D-Tagatose 1,6-bisphosphate. D-Tagatose 6-phosphate + ATP <=> D-Tagatose 1,6-bisphosphate + ADP (R03236, EC 2.7.1.11). Catalysed by 6-phosphofructokinase 1: GM18_2306; ATP-dependent phosphofructokinase / diphosphate-dependent phosphofructokinase: GM18_2688, GM18_3001.
D-Tagatose 6-phosphate <=> D-Tagatose 1,6-bisphosphate. CTP + D-Tagatose 6-phosphate <=> CDP + D-Tagatose 1,6-bisphosphate (R03237, EC 2.7.1.11). Catalysed by 6-phosphofructokinase 1: GM18_2306.
D-Tagatose 6-phosphate <=> D-Tagatose 1,6-bisphosphate. UTP + D-Tagatose 6-phosphate <=> UDP + D-Tagatose 1,6-bisphosphate (R03238, EC 2.7.1.11). Catalysed by 6-phosphofructokinase 1: GM18_2306.
D-Tagatose 6-phosphate <=> D-Tagatose 1,6-bisphosphate. ITP + D-Tagatose 6-phosphate <=> IDP + D-Tagatose 1,6-bisphosphate (R03239, EC 2.7.1.11). Catalysed by 6-phosphofructokinase 1: GM18_2306.
myo-Inositol 4-phosphate <=> myo-Inositol. myo-Inositol 4-phosphate + H2O <=> myo-Inositol + Orthophosphate (R01186, EC 3.1.3.25). Catalysed by myo-inositol-1(or 4)-monophosphatase: GM18_1345.
Agmatine <=> N-Carbamoylputrescine. Agmatine + H2O <=> N-Carbamoylputrescine + Ammonia (R01416, EC 3.5.3.12). Catalysed by agmatine deiminase: GM18_2329.
N-Carbamoylputrescine <=> Putrescine. N-Carbamoylputrescine + H2O <=> Putrescine + CO2 + Ammonia (R01152, EC 3.5.1.53). Catalysed by N-carbamoylputrescine amidase: GM18_2330.
Carboxyspermidine <=> Spermidine. Carboxyspermidine <=> Spermidine + CO2 (R09081, EC 4.1.1.96). Catalysed by carboxynorspermidine decarboxylase: GM18_2803.
Agmatine <=> N1-[(S)-3-amino-3-carboxypropyl]agmatine. N1-[(S)-3-amino-3-carboxypropyl]agmatine + NADP+ + H2O <=> Agmatine + L-Aspartate 4-semialdehyde + NADPH + H+ (R13291, EC 1.5.1.55). Catalysed by carboxyaminopropylagmatine dehydrogenase: GM18_2804.
N1-[(S)-3-amino-3-carboxypropyl]agmatine <=> N1-(3-Aminopropyl)agmatine. N1-[(S)-3-amino-3-carboxypropyl]agmatine <=> N1-(3-Aminopropyl)agmatine + CO2 (R13284, EC 4.1.1.127). Catalysed by carboxyaminopropylagmatine decarboxylase: GM18_2803.
5-Hydroxy-N-formylkynurenine <=> 5-Hydroxykynurenine. 5-Hydroxy-N-formylkynurenine + H2O <=> 5-Hydroxykynurenine + Formate (R04911, EC 3.5.1.9). Catalysed by arylformamidase: GM18_0535.
3,4-Dihydroxymandelaldehyde <=> 3,4-Dihydroxyphenylethyleneglycol. 3,4-Dihydroxyphenylethyleneglycol + NAD+ <=> 3,4-Dihydroxymandelaldehyde + NADH + H+ (R04880, EC 1.1.1.1). Catalysed by alcohol dehydrogenase: GM18_1210.
Creatinine <=> Creatine. Creatinine + H2O <=> Creatine (R01884, EC 3.5.2.10). Catalysed by creatinine amidohydrolase: GM18_2097.
L-Glutamate 5-semialdehyde <=> L-Glutamate. L-Glutamate 5-semialdehyde + NAD+ + H2O <=> L-Glutamate + NADH + H+ (R00245, EC 1.2.1.88). Catalysed by RHH-type transcriptional regulator, proline utilization regulon repressor / proline dehydrogenase / delta 1-pyrroline-5-carboxylate dehydrogenase: GM18_1757.
3'-Phosphoadenylyl sulfate <=> Adenylyl sulfate. 3'-Phosphoadenylyl sulfate + H2O <=> Adenylyl sulfate + Orthophosphate (R00508, EC 3.1.3.7). Catalysed by bifunctional oligoribonuclease and PAP phosphatase NrnA: GM18_1165.
sn-Glycerol 3-phosphate <=> Glycerone phosphate. sn-Glycerol 3-phosphate + NAD+ <=> Glycerone phosphate + NADH + H+ (R00842, EC 1.1.1.94). Catalysed by glycerol-3-phosphate dehydrogenase (NAD(P)+): GM18_0007.
sn-Glycerol 3-phosphate <=> Glycerone phosphate. sn-Glycerol 3-phosphate + NADP+ <=> Glycerone phosphate + NADPH + H+ (R00844, EC 1.1.1.94). Catalysed by glycerol-3-phosphate dehydrogenase (NAD(P)+): GM18_0007.
sn-Glycerol 3-phosphate <=> Glycerol. ATP + Glycerol <=> ADP + sn-Glycerol 3-phosphate (R00847, EC 2.7.1.30). Catalysed by glycerol kinase: GM18_3457.
sn-Glycerol 3-phosphate <=> Glycerone phosphate. sn-Glycerol 3-phosphate + FAD <=> Glycerone phosphate + FADH2 (R00848, EC 1.1.5.3). Catalysed by glycerol-3-phosphate dehydrogenase: GM18_3456.
sn-Glycerol 3-phosphate <=> 1-Acyl-sn-glycerol 3-phosphate. Acyl phosphate + sn-Glycerol 3-phosphate <=> 1-Acyl-sn-glycerol 3-phosphate + Orthophosphate (R12241, EC 2.3.1.275). Catalysed by acyl phosphate:glycerol-3-phosphate acyltransferase: GM18_1309, GM18_3782.
1,2-Diacyl-sn-glycerol <=> Phosphatidate. ATP + 1,2-Diacyl-sn-glycerol <=> ADP + Phosphatidate (R02240, EC 2.7.1.107). Catalysed by diacylglycerol kinase (ATP): GM18_3496.
4-Deoxy-L-threo-hex-4-enopyranuronate <=> 5-Dehydro-4-deoxy-D-glucuronate (R13196, EC 4.2.99.25). Catalysed by unsaturated pyranuronate lyase: GM18_3402, GM18_3851.
Ethanolamine <=> Acetaldehyde. Ethanolamine <=> Acetaldehyde + Ammonia (R00749, EC 4.3.1.7). Catalysed by ethanolamine ammonia-lyase large subunit: GM18_1300; ethanolamine ammonia-lyase small subunit: GM18_1299.
CDP-diacylglycerol <=> Phosphatidylglycerophosphate. CDP-diacylglycerol + sn-Glycerol 3-phosphate <=> CMP + Phosphatidylglycerophosphate (R01801, EC 2.7.8.5). Catalysed by CDP-diacylglycerol---glycerol-3-phosphate 3-phosphatidyltransferase: GM18_1691.
Phosphatidylglycerophosphate <=> Phosphatidylglycerol. Phosphatidylglycerophosphate + H2O <=> Phosphatidylglycerol + Orthophosphate (R02029, EC 3.1.3.27). Catalysed by phosphatidylglycerophosphatase A: GM18_4085.
Cardiolipin <=> Phosphatidylglycerol. 2 Phosphatidylglycerol <=> Cardiolipin + Glycerol (R07390, EC 2.7.8.-). Catalysed by cardiolipin synthase A/B: GM18_0559, GM18_2665, GM18_2739.
D-Glucose 6-phosphate <=> D-Glucose. ATP + D-Glucose <=> ADP + D-Glucose 6-phosphate (R00299, EC 2.7.1.2). Catalysed by glucokinase: GM18_2199; glucokinase: GM18_1183.
D-Glucose 6-phosphate <=> D-Fructose 6-phosphate (R00771, EC 5.3.1.9). Catalysed by glucose-6-phosphate isomerase: GM18_0683.
Cys-Gly <=> Glycine + L-Cysteine. Cys-Gly + H2O <=> L-Cysteine + Glycine (R00899, EC 3.4.11.1, 3.4.11.2, 3.4.13.-). Catalysed by leucyl aminopeptidase: GM18_2592; aminopeptidase N: GM18_0297; dipeptidase D: GM18_3477.
R-S-Cysteinylglycine <=> S-Substituted L-cysteine. R-S-Cysteinylglycine + H2O <=> S-Substituted L-cysteine + Glycine (R04951, EC 3.4.11.1, 3.4.11.2, 3.4.13.-). Catalysed by leucyl aminopeptidase: GM18_2592; aminopeptidase N: GM18_0297; dipeptidase D: GM18_3477.
Nitroalkane <=> Nitrite. Ethylnitronate + Oxygen + Reduced FMN <=> Acetaldehyde + Nitrite + FMN + H2O (R00025, EC 1.13.12.16). Catalysed by nitronate monooxygenase: GM18_1203.
L-Asparagine <=> L-Aspartate. ATP + L-Aspartate + L-Glutamine + H2O <=> AMP + Diphosphate + L-Asparagine + L-Glutamate (R00578, EC 6.3.5.4). Catalysed by asparagine synthase (glutamine-hydrolysing): GM18_1438, GM18_1454, GM18_1672.
ITP <=> IMP. ITP + H2O <=> IMP + Diphosphate (R00720, EC 3.6.1.66). Catalysed by XTP/dITP diphosphohydrolase: GM18_1058; nucleoside triphosphate diphosphatase: GM18_3414.
ITP <=> IDP. ATP + IDP <=> ADP + ITP (R00722, EC 2.7.4.6). Catalysed by nucleoside-diphosphate kinase: GM18_1486.
Ethanol <=> Acetaldehyde. Ethanol + NADP+ <=> Acetaldehyde + NADPH + H+ (R00746, EC 1.1.1.2). Catalysed by alcohol dehydrogenase (NADP+): GM18_1822.
Ethanol <=> Acetaldehyde. Ethanol + NAD+ <=> Acetaldehyde + NADH + H+ (R00754, EC 1.1.1.1). Catalysed by alcohol dehydrogenase: GM18_1210.
Dolichyl phosphate D-mannose <=> GDP-mannose + Dolichyl phosphate. GDP-mannose + Dolichyl phosphate <=> GDP + Dolichyl phosphate D-mannose (R01009, EC 2.4.1.83). Catalysed by dolichol-phosphate mannosyltransferase: GM18_1135.
ADP-ribose <=> D-Ribose 5-phosphate. ADP-ribose + H2O <=> AMP + D-Ribose 5-phosphate (R01054, EC 3.6.1.13, 3.6.1.-). Catalysed by ADP-ribose diphosphatase: GM18_0532; ADP-ribose diphosphatase: GM18_4462.
O-Acetyl-L-homoserine <=> L-Homocysteine. O-Acetyl-L-homoserine + Hydrogen sulfide <=> L-Homocysteine + Acetate (R01287, EC 2.5.1.49). Catalysed by O-acetylhomoserine (thiol)-lyase: GM18_2227, GM18_3481.
Acyl-[acyl-carrier protein] <=> trans-2,3-Dehydroacyl-[acyl-carrier protein]. Acyl-[acyl-carrier protein] + NADP+ <=> trans-2,3-Dehydroacyl-[acyl-carrier protein] + NADPH + H+ (R01404, EC 1.3.1.10). Catalysed by enoyl-[acyl-carrier protein] reductase I: GM18_2682.
Cob(I)alamin <=> Cobamide coenzyme. ATP + Cob(I)alamin <=> Triphosphate + Cobamide coenzyme (R01492, EC 2.5.1.17). Catalysed by cob(I)alamin adenosyltransferase: GM18_1091, GM18_2560.
Deoxycytidine <=> dCMP. dCMP + H2O <=> Deoxycytidine + Orthophosphate (R01664, EC 3.1.3.5). Catalysed by 5'/3'-nucleotidase: GM18_2554.
Butanoylphosphate <=> Butanoic acid. ATP + Butanoic acid <=> ADP + Butanoylphosphate (R01688, EC 2.7.2.7). Catalysed by butyrate kinase: GM18_3123.
Pyridoxal <=> Pyridoxamine. Pyridoxamine + H2O + Oxygen <=> Pyridoxal + Ammonia + Hydrogen peroxide (R01710, EC 1.4.3.5). Catalysed by pyridoxamine 5'-phosphate oxidase: GM18_3286.
Pyridoxal <=> Pyridoxine. Pyridoxine + Oxygen <=> Pyridoxal + Hydrogen peroxide (R01711, EC 1.4.3.5). Catalysed by pyridoxamine 5'-phosphate oxidase: GM18_3286.
(R)-S-Lactoylglutathione <=> (R)-Lactate. (R)-S-Lactoylglutathione + H2O <=> Glutathione + (R)-Lactate (R01736, EC 3.1.2.6). Catalysed by hydroxyacylglutathione hydrolase: GM18_1498.
O-Acetyl-L-homoserine <=> L-Homoserine. Acetyl-CoA + L-Homoserine <=> CoA + O-Acetyl-L-homoserine (R01776, EC 2.3.1.31). Catalysed by homoserine O-acetyltransferase/O-succinyltransferase: GM18_0426.
O-Acetyl-L-homoserine <=> L-Homocysteine. O-Acetyl-L-homoserine + Thiosulfate + Thioredoxin + H+ <=> L-Homocysteine + Sulfite + Thioredoxin disulfide + Acetate (R02026). Catalysed by cystathionine gamma-synthase: GM18_2010; O-acetylhomoserine (thiol)-lyase: GM18_2227, GM18_3481.
Nicotinamide-beta-riboside <=> Nicotinamide D-ribonucleotide. Nicotinamide D-ribonucleotide + H2O <=> Nicotinamide-beta-riboside + Orthophosphate (R02323, EC 3.1.3.5). Catalysed by 5'/3'-nucleotidase: GM18_2554.
Nicotinamide D-ribonucleotide <=> NAD+. NAD+ + H2O <=> AMP + Nicotinamide D-ribonucleotide (R00103, EC 3.6.1.22, 3.6.1.9). Catalysed by NAD+ diphosphatase: GM18_2328; nucleoside triphosphate diphosphatase: GM18_3414.
Nicotinamide D-ribonucleotide <=> NAD+. ATP + Nicotinamide D-ribonucleotide <=> Diphosphate + NAD+ (R00137, EC 2.7.7.18). Catalysed by nicotinate-nucleotide adenylyltransferase: GM18_4209.
Deoxyuridine <=> dUMP. dUMP + H2O <=> Deoxyuridine + Orthophosphate (R02102, EC 3.1.3.5). Catalysed by 5'/3'-nucleotidase: GM18_2554.
(R)-S-Lactoylglutathione <=> Methylglyoxal. (R)-S-Lactoylglutathione <=> Glutathione + Methylglyoxal (R02530, EC 4.4.1.5). Catalysed by lactoylglutathione lyase: GM18_3724.
beta-D-Fructose 6-phosphate <=> alpha-D-Glucose 6-phosphate. alpha-D-Glucose 6-phosphate <=> beta-D-Fructose 6-phosphate (R02740, EC 5.3.1.9). Catalysed by glucose-6-phosphate isomerase: GM18_0683.
3-Oxoacyl-[acyl-carrier protein] <=> (3R)-3-Hydroxyacyl-[acyl-carrier protein]. (3R)-3-Hydroxyacyl-[acyl-carrier protein] + NADP+ <=> 3-Oxoacyl-[acyl-carrier protein] + NADPH + H+ (R02767, EC 1.1.1.100). Catalysed by 3-oxoacyl-[acyl-carrier protein] reductase: GM18_3077, GM18_4069.
(3R)-3-Hydroxyacyl-[acyl-carrier protein] <=> trans-2,3-Dehydroacyl-[acyl-carrier protein]. (3R)-3-Hydroxyacyl-[acyl-carrier protein] <=> trans-2,3-Dehydroacyl-[acyl-carrier protein] + H2O (R10208, EC 4.2.1.59). Catalysed by 3-hydroxyacyl-[acyl-carrier-protein] dehydratase: GM18_0736, GM18_4057.
UDP-N-acetylmuramoyl-L-alanine <=> UDP-N-acetylmuramoyl-L-alanyl-D-glutamate. ATP + UDP-N-acetylmuramoyl-L-alanine + D-Glutamate <=> ADP + Orthophosphate + UDP-N-acetylmuramoyl-L-alanyl-D-glutamate (R02783, EC 6.3.2.9). Catalysed by UDP-N-acetylmuramoylalanine--D-glutamate ligase: GM18_3889.
UDP-N-acetylmuramoyl-L-alanyl-gamma-D-glutamyl-L-lysine <=> UDPMurNAc(oyl-L-Ala-D-gamma-Glu-L-Lys-D-Ala-D-Ala). ATP + UDP-N-acetylmuramoyl-L-alanyl-gamma-D-glutamyl-L-lysine + D-Alanyl-D-alanine <=> ADP + Orthophosphate + UDPMurNAc(oyl-L-Ala-D-gamma-Glu-L-Lys-D-Ala-D-Ala) (R04573, EC 6.3.2.10). Catalysed by UDP-N-acetylmuramoyl-tripeptide--D-alanyl-D-alanine ligase: GM18_3891.
UDPMurNAc(oyl-L-Ala-D-gamma-Glu-L-Lys-D-Ala-D-Ala) <=> MurAc(oyl-L-Ala-D-gamma-Glu-L-Lys-D-Ala-D-Ala)-diphospho-undecaprenol. UDPMurNAc(oyl-L-Ala-D-gamma-Glu-L-Lys-D-Ala-D-Ala) + di-trans,poly-cis-Undecaprenyl phosphate <=> UMP + MurAc(oyl-L-Ala-D-gamma-Glu-L-Lys-D-Ala-D-Ala)-diphospho-undecaprenol (R05629, EC 2.7.8.13). Catalysed by phospho-N-acetylmuramoyl-pentapeptide-transferase: GM18_3890.
MurAc(oyl-L-Ala-D-gamma-Glu-L-Lys-D-Ala-D-Ala)-diphospho-undecaprenol <=> Undecaprenyl-diphospho-N-acetylmuramoyl-(N-acetylglucosamine)-L-alanyl-gamma-D-glutamyl-L-lysyl-D-alanyl-D-alanine. MurAc(oyl-L-Ala-D-gamma-Glu-L-Lys-D-Ala-D-Ala)-diphospho-undecaprenol + UDP-N-acetyl-alpha-D-glucosamine <=> Undecaprenyl-diphospho-N-acetylmuramoyl-(N-acetylglucosamine)-L-alanyl-gamma-D-glutamyl-L-lysyl-D-alanyl-D-alanine + UDP (R05662, EC 2.4.1.227). Catalysed by UDP-N-acetylglucosamine--N-acetylmuramyl-(pentapeptide) pyrophosphoryl-undecaprenol N-acetylglucosamine transferase: GM18_3887.
XTP <=> Xanthosine 5'-phosphate. XTP + H2O <=> Xanthosine 5'-phosphate + Diphosphate (R02720, EC 3.6.1.66). Catalysed by XTP/dITP diphosphohydrolase: GM18_1058.
Pantetheine <=> Pantetheine 4'-phosphate. ATP + Pantetheine <=> ADP + Pantetheine 4'-phosphate (R02971, EC 2.7.1.33). Catalysed by type III pantothenate kinase: GM18_1911.
UDP-N-acetylmuramoyl-L-alanine <=> UDP-N-acetylmuramate. ATP + UDP-N-acetylmuramate + L-Alanine <=> ADP + Orthophosphate + UDP-N-acetylmuramoyl-L-alanine (R03193, EC 6.3.2.8). Catalysed by UDP-N-acetylmuramate--alanine ligase: GM18_3886.
O-Acetyl-L-homoserine <=> L-Cystathionine. O-Acetyl-L-homoserine + L-Cysteine <=> L-Cystathionine + Acetate (R03217, EC 2.5.1.48). Catalysed by cystathionine gamma-synthase: GM18_2010.
2-Carboxy-2,5-dihydro-5-oxofuran-2-acetate <=> 2-Oxo-2,3-dihydrofuran-5-acetate. 2-Carboxy-2,5-dihydro-5-oxofuran-2-acetate <=> 2-Oxo-2,3-dihydrofuran-5-acetate + CO2 (R03470, EC 4.1.1.44). Catalysed by 4-carboxymuconolactone decarboxylase: GM18_2389, GM18_2707.
2',3'-Cyclic AMP <=> 3'-AMP. 2',3'-Cyclic AMP + H2O <=> 3'-AMP (R03537, EC 3.1.4.16). Catalysed by 2',3'-cyclic-nucleotide 2'-phosphodiesterase: GM18_0868.
3'-AMP <=> Adenosine. 3'-AMP + H2O <=> Adenosine + Orthophosphate (R01562, EC 3.1.3.6). Catalysed by 5'/3'-nucleotidase: GM18_2554.
2',3'-Cyclic UMP <=> 3'-UMP. 2',3'-Cyclic UMP + H2O <=> 3'-UMP (R03538, EC 3.1.4.16). Catalysed by 2',3'-cyclic-nucleotide 2'-phosphodiesterase: GM18_0868.
3'-UMP <=> Uridine. 3'-UMP + H2O <=> Uridine + Orthophosphate (R01877, EC 3.1.3.6). Catalysed by 5'/3'-nucleotidase: GM18_2554.
Carbamate <=> Carbamoyl phosphate. ATP + Carbamate <=> ADP + Carbamoyl phosphate (R01395, EC 6.3.5.5). Catalysed by carbamoyl-phosphate synthase large subunit: GM18_1724; carbamoyl-phosphate synthase small subunit: GM18_1722.
D-Allose 6-phosphate <=> D-Allulose 6-phosphate (R09030, EC 5.3.1.6). Catalysed by ribose 5-phosphate isomerase B: GM18_3074.
Hydrogen selenide <=> Selenophosphoric acid. ATP + Hydrogen selenide + H2O <=> AMP + Selenophosphoric acid + Orthophosphate (R03595, EC 2.7.9.3). Catalysed by selenide, water dikinase: GM18_0637.
Selenophosphoric acid <=> L-Selenocysteinyl-tRNA(Sec). L-Seryl-tRNA(Sec) + Selenophosphoric acid <=> L-Selenocysteinyl-tRNA(Sec) + Orthophosphate (R08219, EC 2.9.1.1). Catalysed by L-seryl-tRNA(Ser) seleniumtransferase: GM18_4226.
Glutaminyl-tRNA <=> L-Glutamine. ATP + L-Glutamine + tRNA(Gln) <=> AMP + Diphosphate + Glutaminyl-tRNA (R03652, EC 6.1.1.18). Catalysed by glutaminyl-tRNA synthetase: GM18_4229.
Glutaminyl-tRNA <=> L-Glutamyl-tRNA(Gln). Glutaminyl-tRNA + L-Glutamate + Orthophosphate + ADP <=> L-Glutamyl-tRNA(Gln) + L-Glutamine + ATP + H2O (R03905, EC 6.3.5.7). Catalysed by aspartyl-tRNA(Asn)/glutamyl-tRNA(Gln) amidotransferase subunit A: GM18_4102; aspartyl-tRNA(Asn)/glutamyl-tRNA(Gln) amidotransferase subunit B: GM18_4103; aspartyl-tRNA(Asn)/glutamyl-tRNA(Gln) amidotransferase subunit C: GM18_4101.
2',3'-Cyclic CMP <=> 3'-CMP. 2',3'-Cyclic CMP + H2O <=> 3'-CMP (R03929, EC 3.1.4.16). Catalysed by 2',3'-cyclic-nucleotide 2'-phosphodiesterase: GM18_0868.
3'-CMP <=> Cytidine. 3'-CMP + H2O <=> Cytidine + Orthophosphate (R02370, EC 3.1.3.6). Catalysed by 5'/3'-nucleotidase: GM18_2554.
2-Methylbut-2-enoyl-CoA <=> (S)-2-Methylbutanoyl-CoA. (S)-2-Methylbutanoyl-CoA + Acceptor <=> 2-Methylbut-2-enoyl-CoA + Reduced acceptor (R03172, EC 1.3.8.1). Catalysed by butyryl-CoA dehydrogenase: GM18_1288.
L-Selenocysteine <=> L-Selenocystathionine. O-Phosphorylhomoserine + L-Selenocysteine <=> L-Selenocystathionine + Orthophosphate (R04944, EC 2.5.1.48). Catalysed by cystathionine gamma-synthase: GM18_2010.
L-Selenocystathionine <=> Selenohomocysteine. L-Selenocystathionine + H2O <=> Selenohomocysteine + Ammonia + Pyruvate (R04941, EC 4.4.1.13). Catalysed by cysteine-S-conjugate beta-lyase: GM18_2009; cysteine-S-conjugate beta-lyase: GM18_0085.
Selenohomocysteine <=> L-Selenomethionine. Selenohomocysteine + 5-Methyltetrahydropteroyltri-L-glutamate <=> L-Selenomethionine + Tetrahydropteroyltri-L-glutamate (R09365, EC 2.1.1.13, 2.1.1.14). Catalysed by 5-methyltetrahydrofolate--homocysteine methyltransferase: GM18_0314; 5-methyltetrahydropteroyltriglutamate--homocysteine methyltransferase: GM18_2713; methionine synthase / methylenetetrahydrofolate reductase (NADH): GM18_3740.
L-Selenomethionine <=> Selenomethionyl-tRNA(Met). ATP + L-Selenomethionine + tRNA(Met) <=> AMP + Diphosphate + Selenomethionyl-tRNA(Met) (R04773, EC 6.1.1.10). Catalysed by methionyl-tRNA synthetase: GM18_3249.
L-Selenocysteine <=> L-Selenocystathionine. O-Succinyl-L-homoserine + L-Selenocysteine <=> L-Selenocystathionine + Succinate (R04946, EC 2.5.1.48). Catalysed by cystathionine gamma-synthase: GM18_2010.
2',3'-Cyclic GMP <=> Guanosine 3'-phosphate. 2',3'-Cyclic GMP + H2O <=> Guanosine 3'-phosphate (R05135, EC 3.1.4.16). Catalysed by 2',3'-cyclic-nucleotide 2'-phosphodiesterase: GM18_0868.
Guanosine 3'-phosphate <=> Guanosine. Guanosine 3'-phosphate + H2O <=> Guanosine + Orthophosphate (R02148, EC 3.1.3.6). Catalysed by 5'/3'-nucleotidase: GM18_2554.
trans-3-Chloroallyl aldehyde <=> trans-3-Chloro-2-propene-1-ol. trans-3-Chloro-2-propene-1-ol + NAD+ <=> trans-3-Chloroallyl aldehyde + NADH + H+ (R05233, EC 1.1.1.1). Catalysed by alcohol dehydrogenase: GM18_1210.
cis-3-Chloroallyl aldehyde <=> cis-3-Chloro-2-propene-1-ol. cis-3-Chloro-2-propene-1-ol + NAD+ <=> cis-3-Chloroallyl aldehyde + NADH + H+ (R05234, EC 1.1.1.1). Catalysed by alcohol dehydrogenase: GM18_1210.
L-Allothreonine <=> Glycine. L-Allothreonine <=> Glycine + Acetaldehyde (R06171, EC 4.1.2.48). Catalysed by threonine aldolase: GM18_0682, GM18_1732.
L-Allothreonine <=> L-2-Amino-3-oxobutanoic acid. L-Allothreonine + NADP+ <=> L-2-Amino-3-oxobutanoic acid + NADPH + H+ (R10851, EC 1.1.1.381). Catalysed by 3-hydroxy acid dehydrogenase / malonic semialdehyde reductase: GM18_1968.
(S)-2-Aminobutanoate <=> 2-Oxobutanoate. (S)-2-Aminobutanoate + 2-Oxoglutarate <=> 2-Oxobutanoate + L-Glutamate (R10991, EC 2.6.1.42). Catalysed by branched-chain amino acid aminotransferase: GM18_3785.
H. pylori KDO2-lipid IVA <=> Stearoyl-KDO2-lipid IVA. Octadecanoyl-[acyl-carrier protein] + H. pylori KDO2-lipid IVA <=> Stearoyl-KDO2-lipid IVA + Acyl-carrier protein (R12193, EC 2.3.1.-). Catalysed by Kdo2-lipid IVA lauroyltransferase/acyltransferase: GM18_0740, GM18_2717.
Acyl-[acyl-carrier protein] <=> Acyl phosphate. Acyl-[acyl-carrier protein] + Orthophosphate <=> Acyl phosphate + Acyl-carrier protein (R12240, EC 2.3.1.274). Catalysed by phosphate acyltransferase: GM18_3080.
Acyl-[acyl-carrier protein] + Malonyl-[acyl-carrier protein] <=> 3-Oxoacyl-[acyl-carrier protein] + CO2 + Acyl-carrier protein (R02768, EC 2.3.1.179, 2.3.1.41). Catalysed by 3-oxoacyl-[acyl-carrier-protein] synthase I: GM18_4068; 3-oxoacyl-[acyl-carrier-protein] synthase II: GM18_3075, GM18_4049, GM18_4050, GM18_4054, GM18_4055, GM18_4066.
Magnesium protoporphyrin monomethyl ester + S-Adenosyl-L-methionine + H2O <=> 13(1)-Hydroxy-magnesium-protoporphyrin IX 13-monomethyl ester + 5'-Deoxyadenosine + L-Methionine (R06268, EC 1.21.98.3). Catalysed by anaerobic magnesium-protoporphyrin IX monomethyl ester cyclase: GM18_0607, GM18_0608, GM18_0623.
13(1)-Hydroxy-magnesium-protoporphyrin IX 13-monomethyl ester + S-Adenosyl-L-methionine <=> 13(1)-Oxo-magnesium-protoporphyrin IX 13-monomethyl ester + 5'-Deoxyadenosine + L-Methionine (R06269, EC 1.21.98.3). Catalysed by anaerobic magnesium-protoporphyrin IX monomethyl ester cyclase: GM18_0607, GM18_0608, GM18_0623.
13(1)-Oxo-magnesium-protoporphyrin IX 13-monomethyl ester + S-Adenosyl-L-methionine <=> Divinylprotochlorophyllide + 5'-Deoxyadenosine + L-Methionine (R06270, EC 1.21.98.3). Catalysed by anaerobic magnesium-protoporphyrin IX monomethyl ester cyclase: GM18_0607, GM18_0608, GM18_0623.

## Other genes on the map
GM18_1100: cytochrome c oxidase subunit I [K00404; EC 7.1.1.9]
GM18_1099: cytochrome c oxidase, cbb3-type, subunit II [K00405]
GM18_1097: cytochrome c class I [K00406]
GM18_0921: Cytochrome b/b6 domain protein [K00412]
GM18_4395: ATP synthase F0, A subunit [K02108]
GM18_4419: H+transporting two-sector ATPase B/B' subunit [K02109]
GM18_4420: H+transporting two-sector ATPase B/B' subunit [K02109]
GM18_4396: ATP synthase F0, C subunit [K02110]
GM18_4417: ATP synthase F1, alpha subunit [K02111; EC 7.1.2.2, 7.2.2.1]
GM18_4415: ATP synthase F1, beta subunit [K02112; EC 7.1.2.2, 7.2.2.1]
GM18_4418: ATP synthase F1, delta subunit [K02113]
GM18_4414: ATP synthase F1, epsilon subunit [K02114]
GM18_4416: ATP synthase F1, gamma subunit [K02115]
GM18_2452: Sodium-transporting two-sector ATPase [K02117; EC 7.1.2.2, 7.2.2.1]
GM18_2453: H+transporting two-sector ATPase alpha/beta subunit central region [K02118]
GM18_2454: V-type ATPase, D subunit [K02120]
GM18_2449: H+-transporting two-sector ATPase, E subunit [K02121]
GM18_2447: V-type ATPase 116 kDa subunit [K02123]
GM18_2448: H+transporting two-sector ATPase C subunit [K02124]
GM18_0039: cytochrome c oxidase, subunit I [K02274; EC 7.1.1.9]
GM18_0042: cytochrome c oxidase, subunit II [K02275; EC 7.1.1.9]
GM18_0040: cytochrome c oxidase subunit III [K02276; EC 7.1.1.9]
GM18_0041: caa(3)-type oxidase, subunit IV [K02277; EC 7.1.1.9]
GM18_0743: lipopolysaccharide heptosyltransferase I [K02841; EC 2.4.99.23]
GM18_3893: Peptidoglycan glycosyltransferase [K03587; EC 3.4.16.4]
GM18_2419: FAD-dependent pyridine nucleotide-disulfide oxidoreductase [K03885; EC 1.6.5.9]
GM18_3776: penicillin-binding protein transpeptidase [K05364]
GM18_0196: penicillin-binding protein, 1A family [K05366; EC 2.4.99.28, 3.4.16.4]
GM18_4330: penicillin-binding protein 1C [K05367; EC 2.4.99.28]
GM18_2318: penicillin-binding protein 2 [K05515; EC 3.4.16.4]
GM18_3519: peptidase S11 D-alanyl-D-alanine carboxypeptidase 1 [K07258; EC 3.4.16.4]
GM18_3447: D-alanyl-D-alanine carboxypeptidase/D-alanyl-D-alanine-endopeptidase [K07259; EC 3.4.16.4, 3.4.21.-]
GM18_0456: cytochrome c class I [K08906]
GM18_1410: cytochrome c class I [K08906]
GM18_2063: cytochrome c class I [K08906]
GM18_0585: penicillin-binding protein, 1A family [K21464; EC 2.4.99.28, 3.4.16.4]
GM18_1704: ornithine cyclodeaminase [K28013; EC 4.3.1.12]
GM18_2753: ceramide reductase [K28561; EC 1.-.-.-]

## Modules complete in this genome
Lysine biosynthesis, DAP aminotransferase pathway, aspartate => lysine (M00527)
Valine/isoleucine biosynthesis, pyruvate => valine / 2-oxobutanoate => isoleucine (M00019)
Cysteine biosynthesis, serine => cysteine (M00021)
Shikimate pathway, phosphoenolpyruvate + erythrose-4P => chorismate (M00022)
Tryptophan biosynthesis, chorismate => tryptophan (M00023)
Ornithine biosynthesis, glutamate => ornithine (M00028)
Adenine ribonucleotide biosynthesis, IMP => ADP,ATP (M00049)
Guanine ribonucleotide biosynthesis, IMP => GDP,GTP (M00050)
Pyrimidine ribonucleotide biosynthesis, UMP => UDP/UTP,CDP/CTP (M00052)
beta-Oxidation, acyl-CoA synthesis (M00086)
CMP-KDO biosynthesis, ribulose-5P => CMP-KDO (M00063)
NADH:quinone oxidoreductase, prokaryotes (M00144)
Citrate cycle, first carbon oxidation, oxaloacetate => 2-oxoglutarate (M00010)
Citrate cycle, second carbon oxidation, 2-oxoglutarate => oxaloacetate (M00011)
Glycolysis, core module involving three-carbon compounds (M00002)
Gluconeogenesis, oxaloacetate => fructose-6P (M00003)
PRPP biosynthesis, ribose-5P => PRPP (M00005)
Glycolysis (Embden-Meyerhof pathway), glucose => pyruvate (M00001)
NAD biosynthesis, aspartate => quinolinate => NAD (M00115)
Pentose phosphate pathway, non-oxidative phase, fructose-6P => ribose-5P (M00007)
Citrate cycle (TCA cycle, Krebs cycle) (M00009)
Proline biosynthesis, glutamate => proline (M00015)
Methionine biosynthesis, aspartate => homoserine => methionine (M00017)
Coenzyme A biosynthesis, pantothenate => CoA (M00120)
Cobalamin biosynthesis, cobyrinate a,c-diamide => cobalamin (M00122)
Biotin biosynthesis, pimeloyl-ACP/CoA => biotin (M00123)
Assimilatory sulfate reduction, sulfate => H2S (M00176)
Cytochrome c oxidase, prokaryotes (M00155)
Glycine cleavage system (M00621)
Trehalose biosynthesis, D-glucose-1P => trehalose (M00565)
Isoleucine biosynthesis, threonine => 2-oxobutanoate => isoleucine (M00570)
F-type ATPase, prokaryotes and chloroplasts (M00157)
Phosphate acetyltransferase-acetate kinase pathway, acetyl-CoA => acetate (M00579)
Leucine biosynthesis, 2-oxoisovalerate => 2-oxoisocaproate (M00432)
Fatty acid biosynthesis, initiation (M00082)
Fatty acid biosynthesis, elongation (M00083)
Pyruvate oxidation, pyruvate => acetyl-CoA (M00307)
Phosphatidylethanolamine (PE) biosynthesis, PA => PS => PE (M00093)
CAM (Crassulacean acid metabolism), light (M00169)
Nitrogen fixation, nitrogen => ammonia (M00175)
Arginine biosynthesis, ornithine => arginine (M00844)
Siroheme biosynthesis, glutamyl-tRNA => siroheme (M00846)
dTDP-L-Rha biosynthesis, Glc-1P => dTDP-L-Rha (M00793)
Glycogen biosynthesis, glucose-1P => glycogen/starch (M00854)
Lipoic acid biosynthesis, plants and bacteria, octanoyl-ACP => dihydrolipoyl-E2/H (M00881)
Proline degradation, proline => glutamate (M00970)
UDP-GlcNAc biosynthesis, prokaryotes, Fru-6P => UDP-GlcNAc (M00909)
Menaquinone biosynthesis, futalosine pathway (M00930)
UDP-MurNAc biosynthesis, Fru-6P => UDP-MurNAc (M00995)
GDP-L-Fuc biosynthesis, GDP-Man => GDP-L-Fuc (M01016)
UDP-GalNAcA biosynthesis, UDP-GlcNAc => UDP-GalNAcA (M01036)
UDP-GlcA/GalA biosynthesis, UDP-Glc => UDP-GlcA => UDP-GalA (M00999)
GDP-D-Rha4N biosynthesis, Fru-6P => GDP-D-Rha4N (M01006)
UDP-ManNAcA biosynthesis, UDP-GlcNAc => UDP-ManNAcA (M01014)
GDP-Man biosynthesis, Fru-6P => GDP-Man (M01000)

## Related pathways
Glycolysis / Gluconeogenesis; Citrate cycle (TCA cycle); Pentose phosphate pathway; Pentose and glucuronate interconversions; Fructose and mannose metabolism; Galactose metabolism; Ascorbate and aldarate metabolism; Fatty acid biosynthesis; Fatty acid degradation; Ubiquinone and other terpenoid-quinone biosynthesis; Oxidative phosphorylation; Arginine biosynthesis; Purine metabolism; Pyrimidine metabolism; Alanine, aspartate and glutamate metabolism; Glycine, serine and threonine metabolism; Monobactam biosynthesis; Cysteine and methionine metabolism; Valine, leucine and isoleucine degradation; Valine, leucine and isoleucine biosynthesis; Lysine biosynthesis; Lysine degradation; Arginine and proline metabolism; Carbapenem biosynthesis; Prodigiosin biosynthesis; Histidine metabolism; Tyrosine metabolism; Phenylalanine metabolism; Benzoate degradation; Tryptophan metabolism; Phenylalanine, tyrosine and tryptophan biosynthesis; Novobiocin biosynthesis; beta-Alanine metabolism; Taurine and hypotaurine metabolism; Selenocompound metabolism; D-Amino acid metabolism; Glutathione metabolism; Starch and sucrose metabolism; Other types of O-glycan biosynthesis; Mannose type O-glycan biosynthesis; Amino sugar and nucleotide sugar metabolism; Streptomycin biosynthesis; Polyketide sugar unit biosynthesis; Acarbose and validamycin biosynthesis; Lipopolysaccharide biosynthesis; O-Antigen nucleotide sugar biosynthesis; O-Antigen repeat unit biosynthesis; Exopolysaccharide biosynthesis; Peptidoglycan biosynthesis; Teichoic acid biosynthesis; Glycerolipid metabolism; Inositol phosphate metabolism; Glycerophospholipid metabolism; alpha-Linolenic acid metabolism; Pyruvate metabolism; Chloroalkane and chloroalkene degradation; Naphthalene degradation; Aminobenzoate degradation; Glyoxylate and dicarboxylate metabolism; Propanoate metabolism; Butanoate metabolism; C5-Branched dibasic acid metabolism; One carbon pool by folate; Methane metabolism; Carbon fixation by Calvin cycle; Other carbon fixation pathways; Thiamine metabolism; Riboflavin metabolism; Vitamin B6 metabolism; Nicotinate and nicotinamide metabolism; Pantothenate and CoA biosynthesis; Biotin metabolism; Lipoic acid metabolism; Folate biosynthesis; Porphyrin metabolism; Terpenoid backbone biosynthesis; Limonene degradation; Pinene, camphor and geraniol degradation; Sesquiterpenoid and triterpenoid biosynthesis; Nitrogen metabolism; Sulfur metabolism; Biosynthesis of various plant secondary metabolites
